One subsystem of GCA_000018045.1 (dienerlab/2026_strain_course), a genome-scale metabolic model of an organism or community that the file does not name: 34 reactions and 6 genes.

reaction | equation | compartment | EC | gene rule | PMID
CDPdiacylglycerol:sn-glycerol-3-phosphate 3-phosphatidyltransferase | Glycerol-3-phosphate + CDP-diacylglycerol ⇌ CMP + Phosphatidylglycerophosphate | cytosol | 2.7.8.5 | CP000822_1_873 | -
Phosphatidylglycerophosphate phosphohydrolase | H2O + Phosphatidylglycerophosphate → Phosphate + H+ + Phosphatidylglycerol | cytosol | 3.1.3.27 | CP000822_1_1135 or CP000822_1_187 or CP000822_1_2280 | -
cardiolipin synthase | 2 Phosphatidylglycerol ⇌ Glycerol + Cardiolipin | cytosol | 2.7.8.41 | CP000822_1_1109 or CP000822_1_1934 | -
Phosphatidylglycerol phosphate phosphatase (Ecoli) | H2O + Phosphatidylglycerophosphate → Phosphate + H+ + Phospatidylglycerol (Ecoli) | cytosol | 3.1.3.27 | CP000822_1_1135 or CP000822_1_187 or CP000822_1_2280 | -
Phosphatidylglycerol synthase (n-C12:0) | Glycerol-3-phosphate + CDP-1,2-didodecanoylglycerol → CMP + Phosphatidylglycerophosphate didodecanoyl | cytosol | 2.7.8.5 | CP000822_1_873 | -
phosphatidylglycerol phosphate phosphatase (n-C14:0) | H2O + Phosphatidylglycerophosphate didodecanoyl → Phosphate + H+ + Phosphatidylglycerol didodecanoyl | cytosol | 3.1.3.27 | CP000822_1_1135 or CP000822_1_187 or CP000822_1_2280 | -
Phosphatidylglycerol synthase (n-C14:0) | Glycerol-3-phosphate + CDP-1,2-ditetradecanoylglycerol → CMP + Phosphatidylglycerophosphate ditetradecanoyl | cytosol | 2.7.8.5 | CP000822_1_873 | -
phosphatidylglycerol phosphate phosphatase (n-C14:0) | H2O + Phosphatidylglycerophosphate ditetradecanoyl → Phosphate + H+ + Phosphatidylglycerol ditetradecanoyl | cytosol | 3.1.3.27 | CP000822_1_1135 or CP000822_1_187 or CP000822_1_2280 | -
Phosphatidylglycerol synthase (n-C14:1) | Glycerol-3-phosphate + CDP-1,2-ditetradec-7-enoylglycerol → CMP + Phosphatidylglycerophosphate ditetradec-7-enoyl | cytosol | 2.7.8.5 | CP000822_1_873 | -
phosphatidylglycerol phosphate phosphatase (n-C14:1) | H2O + Phosphatidylglycerophosphate ditetradec-7-enoyl → Phosphate + H+ + Phosphatidylglycerol ditetradec-7-enoyl | cytosol | 3.1.3.27 | CP000822_1_1135 or CP000822_1_187 or CP000822_1_2280 | -
Phosphatidylglycerol synthase (n-C16:0) | Glycerol-3-phosphate + CDP-1,2-dihexadecanoylglycerol → CMP + Phosphatidylglycerophosphate dihexadecanoyl | cytosol | 2.7.8.5 | CP000822_1_873 | -
phosphatidylglycerol phosphate phosphatase (n-C16:0) | H2O + Phosphatidylglycerophosphate dihexadecanoyl → Phosphate + H+ + Phosphatidylglycerol dihexadecanoyl | cytosol | 3.1.3.27 | CP000822_1_1135 or CP000822_1_187 or CP000822_1_2280 | -
Phosphatidylglycerol synthase (n-C16:1) | Glycerol-3-phosphate + CDP-1,2-dihexadec-9-enoylglycerol → CMP + Phosphatidylglycerophosphate dihexadec-9-enoyl | cytosol | 2.7.8.5 | CP000822_1_873 | -
phosphatidylglycerol phosphate phosphatase (n-C16:1) | H2O + Phosphatidylglycerophosphate dihexadec-9-enoyl → Phosphate + H+ + Phosphatidylglycerol dihexadec-9-enoyl | cytosol | 3.1.3.27 | CP000822_1_1135 or CP000822_1_187 or CP000822_1_2280 | -
Phosphatidylglycerol synthase (n-C18:0) | Glycerol-3-phosphate + CDP-1,2-dioctadecanoylglycerol → CMP + Phosphatidylglycerophosphate dioctadecanoyl | cytosol | 2.7.8.5 | CP000822_1_873 | -
phosphatidylglycerol phosphate phosphatase (n-C18:0) | H2O + Phosphatidylglycerophosphate dioctadecanoyl → Phosphate + H+ + Phosphatidylglycerol dioctadecanoyl | cytosol | 3.1.3.27 | CP000822_1_1135 or CP000822_1_187 or CP000822_1_2280 | -
Phosphatidylglycerol synthase (n-C18:1) | Glycerol-3-phosphate + CDP-1,2-dioctadec-11-enoylglycerol → CMP + Phosphatidylglycerophosphate dioctadec-11-enoyl | cytosol | 2.7.8.5 | CP000822_1_873 | -
phosphatidylglycerol phosphate phosphatase (n-C18:1) | H2O + Phosphatidylglycerophosphate dioctadec-11-enoyl → Phosphate + H+ + Phosphatidylglycerol dioctadec-11-enoyl | cytosol | 3.1.3.27 | CP000822_1_1135 or CP000822_1_187 or CP000822_1_2280 | -
isoheptadecanoyl-CDPdiacylglycerol:sn-glycerol-3-phosphate 3-phosphatidyltransferase | Glycerol-3-phosphate + CDP-1,2-diisoheptadecanoylglycerol ⇌ CMP + Diisoheptadecanoylphosphatidylglycerophosphate | cytosol | 2.7.8.5 | CP000822_1_873 | -
isoheptadecanoyl-Phosphatidylglycerophosphate phosphohydrolase | H2O + Diisoheptadecanoylphosphatidylglycerophosphate → Phosphate + H+ + Diisoheptadecanoylphosphatidylglycerol | cytosol | 3.1.3.27 | CP000822_1_1135 or CP000822_1_187 or CP000822_1_2280 | -
anteisoheptadecanoyl-CDPdiacylglycerol:sn-glycerol-3-phosphate 3-phosphatidyltransferase | Glycerol-3-phosphate + CDP-1,2-dianteisoheptadecanoylglycerol ⇌ CMP + Dianteisoheptadecanoylphosphatidylglycerophosphate | cytosol | 2.7.8.5 | CP000822_1_873 | -
anteisoheptadecanoyl-Phosphatidylglycerophosphate phosphohydrolase | H2O + Dianteisoheptadecanoylphosphatidylglycerophosphate → Phosphate + H+ + Dianteisoheptadecanoylphosphatidylglycerol | cytosol | 3.1.3.27 | CP000822_1_1135 or CP000822_1_187 or CP000822_1_2280 | -
isotetradecanoyl-CDPdiacylglycerol:sn-glycerol-3-phosphate 3-phosphatidyltransferase | Glycerol-3-phosphate + CDP-1,2-diisotetradecanoylglycerol ⇌ CMP + Diisotetradecanoylphosphatidylglycerophosphate | cytosol | 2.7.8.5 | CP000822_1_873 | -
isotetradecanoyl-Phosphatidylglycerophosphate phosphohydrolase | H2O + Diisotetradecanoylphosphatidylglycerophosphate → Phosphate + H+ + Diisotetradecanoylphosphatidylglycerol | cytosol | 3.1.3.27 | CP000822_1_1135 or CP000822_1_187 or CP000822_1_2280 | -
isopentadecanoyl-CDPdiacylglycerol:sn-glycerol-3-phosphate 3-phosphatidyltransferase | Glycerol-3-phosphate + CDP-1,2-diisopentadecanoylglycerol ⇌ CMP + Diisopentadecanoylphosphatidylglycerophosphate | cytosol | 2.7.8.5 | CP000822_1_873 | -
isopentadecanoyl-Phosphatidylglycerophosphate phosphohydrolase | H2O + Diisopentadecanoylphosphatidylglycerophosphate → Phosphate + H+ + Diisopentadecanoylphosphatidylglycerol | cytosol | 3.1.3.27 | CP000822_1_1135 or CP000822_1_187 or CP000822_1_2280 | -
anteisopentadecanoyl-CDPdiacylglycerol:sn-glycerol-3-phosphate 3-phosphatidyltransferase | Glycerol-3-phosphate + CDP-1,2-dianteisopentadecanoylglycerol ⇌ CMP + Dianteisopentadecanoylphosphatidylglycerophosphate | cytosol | 2.7.8.5 | CP000822_1_873 | -
anteisopentadecanoyl-Phosphatidylglycerophosphate phosphohydrolase | H2O + Dianteisopentadecanoylphosphatidylglycerophosphate → Phosphate + H+ + Dianteisopentadecanoylphosphatidylglycerol | cytosol | 3.1.3.27 | CP000822_1_1135 or CP000822_1_187 or CP000822_1_2280 | -
isohexadecanoyl-CDPdiacylglycerol:sn-glycerol-3-phosphate 3-phosphatidyltransferase | Glycerol-3-phosphate + CDP-1,2-diisohexadecanoylglycerol ⇌ CMP + Diisohexadecanoylphosphatidylglycerophosphate | cytosol | 2.7.8.5 | CP000822_1_873 | -
isohexadecanoyl-Phosphatidylglycerophosphate phosphohydrolase | H2O + Diisohexadecanoylphosphatidylglycerophosphate → Phosphate + H+ + Diisohexadecanoylphosphatidylglycerol | cytosol | 3.1.3.27 | CP000822_1_1135 or CP000822_1_187 or CP000822_1_2280 | -
PGP phosphatase | H2O + phosphatidylglycerolphosphate (1-oleoyl, 2-palmitoyl) → Phosphate + (2S)-2,3-dihydroxypropyl (2R)-2-(hexadecanoyloxy)-3-[(9Z)-octadec-9-enoyloxy]propyl phosphate | cytosol | 3.1.3.27 | CP000822_1_1135 or CP000822_1_187 or CP000822_1_2280 | -
phosphatidylglycerol phosphatase | H2O + phosphatidylglycerolphosphate (1,2-di-stearoyl) → Phosphate + phosphatidylglycerol (dioctadecanoyl, n-C18:0) | cytosol | 3.1.3.27 | CP000822_1_1135 or CP000822_1_187 or CP000822_1_2280 | -
phosphatidylglycerol phosphatase | H2O + 1,2-dipalmitoyl-phosphatidylglycerol-phosphate → Phosphate + (2R)-2,3-bis(hexadecanoyloxy)propyl (2S)-2,3-dihydroxypropyl phosphate | cytosol | 3.1.3.27 | CP000822_1_1135 or CP000822_1_187 or CP000822_1_2280 | -
phosphatidylglycerol phosphatase | H2O + Phosphatidylglycerophosphate (dihexadec-9-enoyl, n-C16:1) → Phosphate + phosphatidylglycerol (dihexadec-9-enoyl, n-C16:1) | cytosol | 3.1.3.27 | CP000822_1_1135 or CP000822_1_187 or CP000822_1_2280 | -

Genes: CP000822_1_873, CP000822_1_1135, CP000822_1_187, CP000822_1_2280, CP000822_1_1109, CP000822_1_1934

Subsystem: cardiolipin biosynthesis I